Cardiolipin Biosynthesis CL(a-13:0/a-17:0/22:0/22:0) (SMP0366128)

Organism: Homo sapiens
Category: Metabolite Pathway / Metabolic

Description
Cardiolipin (CL) is an important component of the inner mitochondrial membrane where it constitutes about 20% of the total lipid composition. It is essential for the optimal function of numerous enzymes that are involved in mitochondrial energy metabolism (Wikipedia). Cardiolipin biosynthesis occurs mainly in the mitochondria, but there also exists an alternative synthesis route for CDP-diacylglycerol that takes place in the endoplasmic reticulum. This second route may supplement this pathway. All membrane-localized enzymes are coloured dark green in the image. First, dihydroxyacetone phosphate (or glycerone phosphate) from glycolysis is used by the cytosolic enzyme glycerol-3-phosphate dehydrogenase [NAD(+)] to synthesize sn-glycerol 3-phosphate. Second, the mitochondrial outer membrane enzyme glycerol-3-phosphate acyltransferase esterifies an acyl-group to the sn-1 position of sn-glycerol 3-phosphate to form 1-acyl-sn-glycerol 3-phosphate (lysophosphatidic acid or LPA). Third, the enzyme 1-acyl-sn-glycerol-3-phosphate acyltransferase converts LPA into phosphatidic acid (PA or 1,2-diacyl-sn-glycerol 3-phosphate) by esterifying an acyl-group to the sn-2 position of the glycerol backbone. PA is then transferred to the inner mitochondrial membrane to continue cardiolipin synthesis. Fourth, magnesium-dependent phosphatidate cytidylyltransferase catalyzes the conversion of PA into CDP-diacylglycerol. Fifth, CDP-diacylglycerol--glycerol-3-phosphate 3-phosphatidyltransferase synthesizes phosphatidylglycerophosphate (PGP). Sixth, phosphatidylglycerophosphatase and protein-tyrosine phosphatase dephosphorylates PGP to form phosphatidylglycerol (PG). Last, cardiolipin synthase catalyzes the synthesis of cardiolipin by transferring a phosphatidyl group from a second CDP-diacylglycerol to PG. It requires a divalent metal cation cofactor.

Reactions among these elements
1. Dihydroxyacetone phosphate + NADH => Glycerol 3-phosphate + NAD; enzyme: Glycerol-3-phosphate dehydrogenase [NAD(+)], cytoplasmic (GPD1)
2. Anteisotridecanoyl-CoA + Glycerol 3-phosphate => Coenzyme A + LysoPA(a-13:0/0:0); enzyme: Glycerol-3-phosphate acyltransferase (GPAM)
3. LysoPA(a-13:0/0:0) + Anteisoheptadecanoyl-CoA => PA(a-13:0/a-17:0) + Coenzyme A; enzyme: 1-Acyl-sn-glycerol-3-phosphate acyltransferase epsilon (AGPAT5)
4. Cytidine triphosphate + PA(a-13:0/a-17:0) => Pyrophosphate + CDP-DG(a-13:0/a-17:0); enzyme: Phosphatidate cytidylyltransferase 2 (CDS2)
5. CDP-DG(a-13:0/a-17:0) + Glycerol 3-phosphate => PGP(a-13:0/a-17:0) + Cytidine monophosphate; enzyme: CDP-diacylglycerol--glycerol-3-phosphate 3-phosphatidyltransferase, mitochondrial (PGS1)

Proteins
Glycerol-3-phosphate dehydrogenase [NAD(+)], cytoplasmic (GPD1, P21695); 1-Acyl-sn-glycerol-3-phosphate acyltransferase epsilon (AGPAT5, Q9NUQ2); Phosphatidate cytidylyltransferase 2 (CDS2, O95674); CDP-diacylglycerol--glycerol-3-phosphate 3-phosphatidyltransferase, mitochondrial (PGS1, Q32NB8); Phosphatidylglycerophosphatase and protein-tyrosine phosphatase 1 (PTPMT1, Q8WUK0); Cardiolipin synthase (CRLS1, Q9UJA2); Glycerol-3-phosphate acyltransferase

Genes in the diagram
GPAM

Metabolites
Anteisoheptadecanoyl-CoA; Anteisotridecanoyl-CoA; CDP-DG(22:0/22:0); CDP-DG(a-13:0/a-17:0); Coenzyme A; Cytidine monophosphate; Cytidine triphosphate; Dihydroxyacetone phosphate; Glycerol 3-phosphate; Hydrogen Ion; LysoPA(a-13:0/0:0); NAD; NADH; PA(a-13:0/a-17:0); PG(16:0/16:0); PGP(a-13:0/a-17:0); Phosphate; Pyrophosphate; Water

References
PMID 16678169, PMID 21173190, PMID 22409430, PMID 16460752, PMID 24549054, PMID 7772607, PMID 14702039, PMID 17974005